tRNA charging in an organism or community that the file does not name
Subsystem of E. coli iJR904 (bioasp/meneco-pp), a genome-scale metabolic model of an organism or community that the file does not name. It holds 13 reactions.
The model file names no subsystems; reactions are grouped by the subsystem or pathway that their identifiers have in BiGG, VMH, KEGG or MetaCyc, so a group may be only a fragment of its pathway.

1. Alanyl-tRNA synthetase, EC 6.1.1.7
   ala-L + ATP C10H12N5O13P3 + TRNA(Ala) → Diphosphate + AMP C10H12N5O7P + L-Alanyl-tRNA(Ala)  (cytosol)

2. Arginyl-tRNA synthetase, EC 6.1.1.19
   arg-L + ATP C10H12N5O13P3 + TRNA(Arg) → L-Arginyl-tRNA(Arg) + Diphosphate + AMP C10H12N5O7P  (cytosol)

3. Methionyl-tRNA formyltransferase, EC 2.1.2.9
   10-Formyltetrahydrofolate + L-Methionyl-tRNA (Met) → H+ + N-Formylmethionyl-tRNA + 5,6,7,8-Tetrahydrofolate  (cytosol)

4. Glycyl-tRNA synthetase, EC 6.1.1.14
   ATP C10H12N5O13P3 + Glycine + TRNA(Gly) → Glycyl-tRNA(Gly) + Diphosphate + AMP C10H12N5O7P  (cytosol)

5. Isoleucyl-tRNA synthetase, EC 6.1.1.5
   ATP C10H12N5O13P3 + ile-L + TRNA(Ile) → Diphosphate + AMP C10H12N5O7P + L-Isoleucyl-tRNA(Ile)  (cytosol)

6. Leucyl-tRNA synthetase, EC 6.1.1.4
   ATP C10H12N5O13P3 + leu-L + TRNA(Leu) → Diphosphate + L-Leucyl-tRNA(Leu) + AMP C10H12N5O7P  (cytosol)

7. Lysyl-tRNA synthetase, EC 6.1.1.6
   ATP C10H12N5O13P3 + lys-L + TRNA(Lys) → L-Lysine-tRNA (Lys) + Diphosphate + AMP C10H12N5O7P  (cytosol)

8. Phenylalanyl-tRNA synthetase, EC 6.1.1.20
   ATP C10H12N5O13P3 + phe-L + TRNA(Phe) → L-Phenylalanyl-tRNA(Phe) + Diphosphate + AMP C10H12N5O7P  (cytosol)

9. Prolyl-tRNA synthetase, EC 6.1.1.15
   ATP C10H12N5O13P3 + pro-L + TRNA(Pro) → L-Prolyl-tRNA(Pro) + Diphosphate + AMP C10H12N5O7P  (cytosol)

10. Selenocysteine synthase, EC 2.9.1.1
   Selenophosphate → H+ + L-Selenocysteinyl-tRNA(Sec) + Phosphate  (cytosol)

11. Seryl-tRNA synthetase, EC 6.1.1.11
   ATP C10H12N5O13P3 + ser-L + TRNA(Ser) → L-Seryl-tRNA(Ser) + Diphosphate + AMP C10H12N5O7P  (cytosol)

12. Tryptophanyl-tRNA synthetase, EC 6.1.1.2
   ATP C10H12N5O13P3 + TRNA(Trp) + trp-L → L-Tryptophanyl-tRNA(Trp) + Diphosphate + AMP C10H12N5O7P  (cytosol)

13. Tyrosyl-tRNA synthetase, EC 6.1.1.1
   ATP C10H12N5O13P3 + TRNA(Tyr) + tyr-L → L-Tyrosyl-tRNA(Tyr) + Diphosphate + AMP C10H12N5O7P  (cytosol)